One subsystem of Model Exported from COBRA Toolbox (emilpaulitz/PCM), a genome-scale metabolic model of an organism or community that the file does not name: 41 reactions and 19 genes.

1. AGN dehydratase, EC 4.2.1.91
   H+, proton + Arogenate + 1.70005 prot_G00279 => H2O, water + CO2, carbon dioxide + Phenylalanine  (chloroplast)
   Genes: ATJea_1G17090

2. chorismate pyruvate-lyase (amino-accepting; anthranilate-forming) (reversible), EC 4.1.3.27
   H2O, water + Pyruvate + H+, proton + Anthranilate + 12.1566 prot_G01259 => Chorismate + Ammonia  (chloroplast)
   Genes: ATJea_5G56620

3. chorismate pyruvate-lyase (amino-accepting; anthranilate-forming), EC 4.1.3.27
   Chorismate + Ammonia + 12.1566 prot_G01259 => H2O, water + Pyruvate + H+, proton + Anthranilate  (chloroplast)
   Genes: ATJea_5G56620

4. prephenate hydro-lyase (decarboxylating; phenylpyruvate-forming) (reversible), EC 4.2.1.91, 4.2.1.51
   H2O, water + Phenylpyruvate + CO2, carbon dioxide + 1.70005 prot_G00279 => H+, proton + Prephenate  (chloroplast)
   Genes: ATJea_1G17090

5. AGN dehydratase, EC 4.2.1.91
   H+, proton + Arogenate + 1.75237 prot_G00465 => H2O, water + CO2, carbon dioxide + Phenylalanine  (chloroplast)
   Genes: ATJea_2G27090

6. prephenate hydro-lyase (decarboxylating; phenylpyruvate-forming) (reversible), EC 4.2.1.91, 4.2.1.51
   H2O, water + Phenylpyruvate + CO2, carbon dioxide + 1.75237 prot_G00465 => H+, proton + Prephenate  (chloroplast)
   Genes: ATJea_2G27090

7. AGN dehydratase, EC 4.2.1.91
   H+, proton + Arogenate + 1.60364 prot_G00874 => H2O, water + CO2, carbon dioxide + Phenylalanine  (chloroplast)
   Genes: ATJea_3G16920

8. prephenate hydro-lyase (decarboxylating; phenylpyruvate-forming) (reversible), EC 4.2.1.91, 4.2.1.51
   H2O, water + Phenylpyruvate + CO2, carbon dioxide + 1.60364 prot_G00874 => H+, proton + Prephenate  (chloroplast)
   Genes: ATJea_3G16920

9. AGN dehydratase, EC 4.2.1.91
   H+, proton + Arogenate + 1.74148 prot_G01540 => H2O, water + CO2, carbon dioxide + Phenylalanine  (chloroplast)
   Genes: ATJea_5G29450

10. prephenate hydro-lyase (decarboxylating; phenylpyruvate-forming) (reversible), EC 4.2.1.91, 4.2.1.51
   H2O, water + Phenylpyruvate + CO2, carbon dioxide + 1.74148 prot_G01540 => H+, proton + Prephenate  (chloroplast)
   Genes: ATJea_5G29450

11. prephenate hydro-lyase (decarboxylating; phenylpyruvate-forming), EC 4.2.1.91, 4.2.1.51
   H+, proton + Prephenate + 64.8142 prot_G00279 => H2O, water + Phenylpyruvate + CO2, carbon dioxide  (chloroplast)
   Genes: ATJea_1G17090

12. L-Phenylalanine:2-oxoglutarate aminotransferase (reversible), EC 2.6.1.1, 2.6.1.9
   Glutamate + Phenylpyruvate + 0.0205236 prot_G00540 => alpha-Ketoglutarate, 2-Oxoglutarate + Phenylalanine  (chloroplast)
   Genes: ATJea_2G21950

13. L-Phenylalanine:2-oxoglutarate aminotransferase, EC 2.6.1.1, 2.6.1.9
   alpha-Ketoglutarate, 2-Oxoglutarate + Phenylalanine + 0.0205236 prot_G00540 => Glutamate + Phenylpyruvate  (chloroplast)
   Genes: ATJea_2G21950

14. L-Phenylalanine:2-oxoglutarate aminotransferase (reversible), EC 2.6.1.1, 2.6.1.9
   Glutamate + Phenylpyruvate + 0.0206185 prot_G00962 => alpha-Ketoglutarate, 2-Oxoglutarate + Phenylalanine  (chloroplast)
   Genes: ATJea_4G38860

15. L-Phenylalanine:2-oxoglutarate aminotransferase, EC 2.6.1.1, 2.6.1.9
   alpha-Ketoglutarate, 2-Oxoglutarate + Phenylalanine + 0.0206185 prot_G00962 => Glutamate + Phenylpyruvate  (chloroplast)
   Genes: ATJea_4G38860

16. L-arogenate:2-oxoglutarate aminotransferase (reversible), EC 2.6.1.79
   Glutamate + Prephenate + 0.196343 prot_G00540 => alpha-Ketoglutarate, 2-Oxoglutarate + Arogenate  (chloroplast)
   Genes: ATJea_2G21950

17. L-arogenate:2-oxoglutarate aminotransferase, EC 2.6.1.79
   alpha-Ketoglutarate, 2-Oxoglutarate + Arogenate + 0.0589028 prot_G00540 => Glutamate + Prephenate  (chloroplast)
   Genes: ATJea_2G21950

18. prephenate hydro-lyase (decarboxylating; phenylpyruvate-forming), EC 4.2.1.91, 4.2.1.51
   H+, proton + Prephenate + 66.809 prot_G00465 => H2O, water + Phenylpyruvate + CO2, carbon dioxide  (chloroplast)
   Genes: ATJea_2G27090

19. prephenate hydro-lyase (decarboxylating; phenylpyruvate-forming), EC 4.2.1.91, 4.2.1.51
   H+, proton + Prephenate + 61.1389 prot_G00874 => H2O, water + Phenylpyruvate + CO2, carbon dioxide  (chloroplast)
   Genes: ATJea_3G16920

20. prephenate hydro-lyase (decarboxylating; phenylpyruvate-forming), EC 4.2.1.91, 4.2.1.51
   H+, proton + Prephenate + 66.3941 prot_G01540 => H2O, water + Phenylpyruvate + CO2, carbon dioxide  (chloroplast)
   Genes: ATJea_5G29450

21. Chorismate pyruvatemutase (reversible), EC 5.4.99.5
   Prephenate + 9.50122e-05 prot_G00667 => Chorismate  (chloroplast)
   Genes: ATJea_3G38050

22. Chorismate pyruvate-lyase (amino-accepting), EC 4.1.3.27
   Glutamine + Chorismate + 31.5484 prot_A0A1I9LMN9 + 28.0556 prot_G00573 + 12.1566 prot_G01259 => Pyruvate + Glutamate + H+, proton + Anthranilate  (chloroplast)
   Genes: ATJea_2G28830 and ATJea_5G56620 and At3g55870
   Note: GPR curated from Uniprot stating that this enzyme is aheterotetramer, and a phylogenetic tree from an MSA of allgenes from KEGG associated to this reaction to find out whichof the genes not manually curated in Uniprot is an isoform ofwhich manually curated subunit.

23. prephenate:NADP+ oxidoreductase(decarboxylating), EC 1.3.1.13
   NADP+ + H+, proton + Prephenate + 0.448082 prot_standard => NADPH + 3-(4-Hydroxyphenyl)pyruvate + CO2, carbon dioxide  (chloroplast)
   Note: Imported from aragem model, gpr from Uniprot

24. (1S,2R)-1-C-(indol-3-yl)glycerol 3-phosphate D-glyceraldehyde-3-phosphate-lyase (reversible), EC 4.2.1.20, 4.1.2.8
   2 H+, proton + Glyceraldehyde 3-phosphate + Indole + 1095.28 prot_G00797 + 1706.79 prot_G01179 => Indoleglycerol phosphate  (chloroplast)
   Genes: ATJea_3G50070 and ATJea_4G33980

25. (1S,2R)-1-C-(indol-3-yl)glycerol 3-phosphate D-glyceraldehyde-3-phosphate-lyase, EC 4.2.1.20, 4.1.2.8
   Indoleglycerol phosphate + 494.642 prot_G00797 + 770.806 prot_G01179 => 2 H+, proton + Glyceraldehyde 3-phosphate + Indole  (chloroplast)
   Genes: ATJea_3G50070 and ATJea_4G33980

26. (1S,2R)-1-C-(indol-3-yl)glycerol 3-phosphate D-glyceraldehyde-3-phosphate-lyase (reversible), EC 4.2.1.20, 4.1.2.8
   2 H+, proton + Glyceraldehyde 3-phosphate + Indole + 1095.28 prot_G00797 + 1682.46 prot_G01289 => Indoleglycerol phosphate  (chloroplast)
   Genes: ATJea_3G50070 and ATJea_5G53620

27. (1S,2R)-1-C-(indol-3-yl)glycerol 3-phosphate D-glyceraldehyde-3-phosphate-lyase, EC 4.2.1.20, 4.1.2.8
   Indoleglycerol phosphate + 494.642 prot_G00797 + 759.821 prot_G01289 => 2 H+, proton + Glyceraldehyde 3-phosphate + Indole  (chloroplast)
   Genes: ATJea_3G50070 and ATJea_5G53620

28. N-(5-Phospho-beta-D-ribosyl)anthranilate ketol-isomerase, EC 5.3.1.24
   3 H+, proton + N-(5-Phospho-D-ribosyl)anthranilate + 0.066485 prot_G00073 => 1-(2-Carboxyphenylamino)-1-deoxy-D-ribulose 5-phosphate  (chloroplast)
   Genes: ATJea_1G36190

29. 1-(2-Carboxyphenylamino)-1-deoxy-D-ribulose-5-phosphate carboxy-lyase(cyclizing), EC 4.1.1.48
   1-(2-Carboxyphenylamino)-1-deoxy-D-ribulose 5-phosphate + 0.448082 prot_standard => H2O, water + Indoleglycerol phosphate + CO2, carbon dioxide  (chloroplast)

30. L-serine hydro-lyase [adding 1-C-(indol-3-yl)glycerol 3-phosphate; L-tryptophan and glyceraldehyde-3-phosphate-forming], EC 4.2.1.20
   Indoleglycerol phosphate + Serine + 127.782 prot_G00797 + 199.125 prot_G01179 => H2O, water + L-Tryptophan + 2 H+, proton + Glyceraldehyde 3-phosphate  (chloroplast)
   Genes: ATJea_3G50070 and ATJea_4G33980

31. N-(5-Phospho-beta-D-ribosyl)anthranilate ketol-isomerase, EC 5.3.1.24
   3 H+, proton + N-(5-Phospho-D-ribosyl)anthranilate + 0.0540021 prot_G01272 => 1-(2-Carboxyphenylamino)-1-deoxy-D-ribulose 5-phosphate  (chloroplast)
   Genes: ATJea_5G14480

32. L-serine hydro-lyase [adding 1-C-(indol-3-yl)glycerol 3-phosphate; L-tryptophan and glyceraldehyde-3-phosphate-forming], EC 4.2.1.20
   Indoleglycerol phosphate + Serine + 127.782 prot_G00797 + 196.287 prot_G01289 => H2O, water + L-Tryptophan + 2 H+, proton + Glyceraldehyde 3-phosphate  (chloroplast)
   Genes: ATJea_3G50070 and ATJea_5G53620

33. L-serine hydro-lyase (adding indole; L-tryptophan-forming), EC 4.2.1.20
   Indole + Serine + 1095.28 prot_G00797 + 1706.79 prot_G01179 => H2O, water + L-Tryptophan  (chloroplast)
   Genes: ATJea_3G50070 and ATJea_4G33980

34. L-serine hydro-lyase (adding indole; L-tryptophan-forming), EC 4.2.1.20
   Indole + Serine + 1095.28 prot_G00797 + 1682.46 prot_G01289 => H2O, water + L-Tryptophan  (chloroplast)
   Genes: ATJea_3G50070 and ATJea_5G53620

35. N-(5-Phospho-D-ribosyl)anthranilate:pyrophosphate phosphoribosyl-transferase (reversible), EC 2.4.2.18
   Anthranilate + 5-Phosphoribosyl 1-pyrophosphate + 2.42304 prot_G01335 => Diphosphate, Pyrophosphate + N-(5-Phospho-D-ribosyl)anthranilate  (chloroplast)
   Genes: ATJea_5G25690

36. N-(5-Phospho-D-ribosyl)anthranilate:pyrophosphate phosphoribosyl-transferase, EC 2.4.2.18
   Diphosphate, Pyrophosphate + N-(5-Phospho-D-ribosyl)anthranilate + 2.42304 prot_G01335 => Anthranilate + 5-Phosphoribosyl 1-pyrophosphate  (chloroplast)
   Genes: ATJea_5G25690

37. Chorismate pyruvate-lyase (amino-accepting), EC 4.1.3.27
   Glutamine + Chorismate + 28.0556 prot_G00573 + 12.1566 prot_G01259 + 31.7586 prot_P32068 => Pyruvate + Glutamate + H+, proton + Anthranilate  (chloroplast)
   Genes: ATJea_2G28830 and ATJea_5G56620 and At5g05730
   Note: GPR curated from Uniprot stating that this enzyme is aheterotetramer, and a phylogenetic tree from an MSA of allgenes from KEGG associated to this reaction to find out whichof the genes not manually curated in Uniprot is an isoform ofwhich manually curated subunit.

38. Chorismate pyruvatemutase, EC 5.4.99.5
   Chorismate + 2.44384e-05 prot_G00667 => Prephenate  (chloroplast)
   Genes: ATJea_3G38050

39. L-arogenate:2-oxoglutarate aminotransferase (reversible), EC 2.6.1.57, 2.6.1.78
   Aspartate + Prephenate + 0.217949 prot_Q9SIE1 => Oxaloacetate + Arogenate  (chloroplast)
   Genes: At2g22250
   Note: Imported from aragem model, gpr from Uniprot

40. L-arogenate:2-oxoglutarate aminotransferase, EC 2.6.1.57, 2.6.1.78
   Oxaloacetate + Arogenate + 0.0283333 prot_Q9SIE1 => Aspartate + Prephenate  (chloroplast)
   Genes: At2g22250
   Note: Imported from aragem model, gpr from Uniprot

41. L-arogenate:NADP+ oxidoreductase, EC 1.3.1.78
   NADP+ + Arogenate + 0.111778 prot_G00132 => NADPH + L-Tyrosine + CO2, carbon dioxide  (chloroplast)
   Genes: ATJea_1G24510

Subsystem: Phenylalanine, tyrosine and tryptophan biosynthesis